One subsystem of AGORA2 Clostridium bolteae 90B8, a genome-scale metabolic model of Clostridium bolteae 90B8, version 2.01: 17 reactions and 31 genes.

- L-3-Aminobutyryl-CoA + proton => crotonoyl-CoA(4-) + Ammonium in the cytosol. 3-aminobutyryl-CoA ammonia-lyase (EC 4.3.1.14), encoded by WP_002572684.1.
- N2-Acetyl-L-aminoadipyl-delta-phosphate + Nicotinamide adenine dinucleotide phosphate - reduced => N2-Acetyl-L-aminoadipate semialdehyde + Nicotinamide adenine dinucleotide phosphate + hydrogenphosphate in the cytosol. Lysine biosynthesis AAA pathway 2/AcetylCoA to Lysine, encoded by HMPREF1097_RS24520 or WP_002564361.1.
- 2-Oxoglutarate + N6-Acetyl-LL-2,6-diaminoheptanedioate <=> N Acetyl L 2 amino 6 oxopimelate + L-glutamate in the cytosol. Acetyl-L,L-diaminopimelate aminotransferase (EC 2.6.1.-), encoded by 997897.5.1389.peg or 997897.5.1575.peg or 997897.5.3742.peg or 997897.5.5462.peg or 997897.5.5736.peg or 997897.5.796.peg or 997897.5.819.peg.
- LL-2,6-Diaminoheptanedioate + 2-Oxoglutarate <=> L-glutamate + Water + proton + 2,3,4,5-Tetrahydrodipicolinate in the cytosol. L,L-diaminopimelate aminotransferase (EC 2.6.1.83), encoded by HMPREF1097_RS13855.
- 4-hydroxy-tetrahydrodipicolinate + proton + Nicotinamide adenine dinucleotide - reduced <=> Water + Nicotinamide adenine dinucleotide + 2,3,4,5-Tetrahydrodipicolinate in the cytosol. 4-hydroxy-tetrahydrodipicolinate reductase, encoded by 997897.5.4962.peg.
- Nicotinamide adenine dinucleotide + 2,3,4,5-Tetrahydrodipicolinate <=> 2,3-Dihydrodipicolinate + proton + Nicotinamide adenine dinucleotide - reduced in the cytosol. 2,3,4,5-Tetrahydrodipicolinate:NAD+ oxidoreductase, encoded by WP_002572539.1.
- 2,3-Dihydrodipicolinate + proton + Nicotinamide adenine dinucleotide phosphate - reduced => Nicotinamide adenine dinucleotide phosphate + 2,3,4,5-Tetrahydrodipicolinate in the cytosol. dihydrodipicolinate reductase (NADPH) (EC 1.3.1.26), encoded by WP_002572539.1.
- Water + Lysopine + Nicotinamide adenine dinucleotide phosphate <=> proton + L-lysine + Nicotinamide adenine dinucleotide phosphate - reduced + Pyruvate in the cytosol. N2-(D-1-carboxylethyl)-L-lysine:NADP+ oxidoreductase (L-lysine-forming), encoded by WP_002571741.1 or HMPREF1097_RS12770 or HMPREF1097_RS04530 or WP_002570660.1.
- Water + L-lysine + Nicotinamide adenine dinucleotide <=> L-allysine + proton + Nicotinamide adenine dinucleotide - reduced + Ammonium in the cytosol. L-Lysine:NAD+ 6-oxidoreductase (deaminating), encoded by WP_002567809.1.
- L-lysine <=> (3S)-3,6-Diaminohexanoate in the cytosol. Lysine 2,3-aminomutase (EC 5.4.3.2), encoded by HMPREF1097_RS15980.
- L-Aspartate 4-semialdehyde + Pyruvate <=> 4-hydroxy-tetrahydrodipicolinate + Water + proton in the cytosol. 4-hydroxy-tetrahydrodipicolinate synthase, encoded by 997897.5.2003.peg or 997897.5.2579.peg or 997897.5.3236.peg or 997897.5.3826.peg or 997897.5.4961.peg or 997897.5.5737.peg.
- 2,5-Diaminohexanoate + Water + Nicotinamide adenine dinucleotide phosphate <=> 2-Amino-5-oxohexanoate + proton + Nicotinamide adenine dinucleotide phosphate - reduced + Ammonium in the cytosol. 2,5-Diaminohexanoate:NADP+ oxidoreductase (deaminating), encoded by WP_002572579.1.
- 2,5-Diaminohexanoate + Water + Nicotinamide adenine dinucleotide <=> 2-Amino-5-oxohexanoate + proton + Nicotinamide adenine dinucleotide - reduced + Ammonium in the cytosol. 2,5-Diaminohexanoate:NAD+ oxidoreductase (deaminating), encoded by WP_002572579.1.
- Water + N6-Acetyl-LL-2,6-diaminoheptanedioate <=> LL-2,6-Diaminoheptanedioate + Acetate in the cytosol. N-acetyl-L,L-diaminopimelate deacetylase (EC 3.5.1.47), encoded by 997897.5.1888_17.peg or 997897.5.1891_17.peg.
- LL-2,6-Diaminoheptanedioate <=> meso-2,6-Diaminoheptanedioate in the cytosol. diaminopimelate epimerase (EC 5.1.1.7), encoded by 997897.5.3125.peg.
- L-2-Amino-6-oxopimelate => Water + proton + 2,3,4,5-Tetrahydrodipicolinate in the cytosol. L-2-Amino-6-oxopimelate conversion to 2,3,4,5-Tetrahydrodipicolinate (spontaneous), encoded by 997897.5.1892_12.peg.
- 2-oxoadipate(2-) + Nicotinamide adenine dinucleotide + Ammonium <=> 2-aminomuconate(2-) + Water + proton + Nicotinamide adenine dinucleotide - reduced in the cytosol. rxn01421, encoded by WP_002567473.1.

Genes: HMPREF1097_RS13855, WP_002572684.1, 997897.5.4962.peg, 997897.5.2003.peg, 997897.5.2579.peg, 997897.5.3236.peg, 997897.5.3826.peg, 997897.5.4961.peg, 997897.5.5737.peg, HMPREF1097_RS24520, WP_002564361.1, 997897.5.1389.peg, 997897.5.1575.peg, 997897.5.3742.peg, 997897.5.5462.peg, 997897.5.5736.peg, 997897.5.796.peg, 997897.5.819.peg, WP_002571741.1, HMPREF1097_RS12770, HMPREF1097_RS04530, WP_002570660.1, WP_002572579.1, 997897.5.1888_17.peg, 997897.5.1891_17.peg, 997897.5.3125.peg, WP_002572539.1, 997897.5.1892_12.peg, WP_002567809.1, HMPREF1097_RS15980, WP_002567473.1

Subsystem: Lysine metabolism